One subsystem of 115711.10 (emmamglass/PATHGENN), a genome-scale metabolic model of Chlamydia pneumoniae AR39: 5 reactions and 2 genes.
The model file names no subsystems; reactions are grouped by the subsystem or pathway that their identifiers have in BiGG, VMH, KEGG or MetaCyc, so a group may be only a fragment of its pathway.
The model names genes by KEGG entries, such as cpn:CPn1060. These are probably homologs, not this organism's own genes.

1. 1-Deoxy-D-Xylulose-5-Phosphate Synthase, EC 2.2.1.7
   Pyruvate + H+ + Glyceraldehyde3-phosphate → 1-deoxy-D-xylulose5-phosphate + CO2  (cytosol)
   Genes: cpn:CPn1060

2. Thiamin Diphosphate Phosphohydrolase, EC 3.6.1.15
   H2O + TPP ⇌ Phosphate + H+ + Thiamine phosphate  (cytosol)
   Genes: psuu:Psuf_007680

3. Rxnqt-4191.D, EC 3.1.3.-, 3.1.3.100, 3.1.3.2
   Thiamine phosphate + H2O → Thiamin + Phosphate + H+  (cytosol)
   Genes: psuu:Psuf_007680

4. ATP:4-amino-2-methyl-5-phosphomethylpyrimidine phosphotransferase, EC 2.7.4.7
   ATP + 4-Amino-5-phosphomethyl-2-methylpyrimidine → ADP + 4-Amino-2-methyl-5-diphosphomethylpyrimidine  (cytosol)

5. 2-Methyl-4-Amino-5-Hydroxymethylpyrimidine-Diphosphate:4-Methyl-5-(2-Phosphoethyl)-Thiazole 2-Methyl-4-Aminopyridine-5-Methenyltransferase, EC 2.5.1.3
   4-Amino-2-methyl-5-diphosphomethylpyrimidine + 4-Methyl-5--2-phosphoethyl-thiazole + H+ → PPi + Thiamine phosphate  (cytosol)

Subsystem: Thiamine metabolism